1234380.3 (emmamglass/PATHGENN): Glycine, serine and threonine metabolism
Organism: Cutibacterium acnes C1
24 reactions and 28 genes.
The model file names no subsystems; reactions are grouped by the subsystem or pathway that their identifiers have in BiGG, VMH, KEGG or MetaCyc, so a group may be only a fragment of its pathway.
Gene identifiers with a prefix, such as pak:HMPREF0675_3526, appear to be sequence matches in KEGG and can belong to other species.

1. 3Php Transaminase (rxn20630_c), EC 2.6.1.52
   phosphoserine + 2-Oxoglutarate ⇌ 3-Phosphonooxypyruvate + L-Glutamate  (cytosol)
   Genes: pak:HMPREF0675_3526

2. Phosphoglycerate Dehydrogenase (rxn31801_c), EC 1.1.1.95
   NAD + 3-Phosphoglycerate ⇌ NADH + H+ + 3-Phosphonooxypyruvate  (cytosol)
   Genes: pav:TIA2EST22_06330 or pgb:H744_2c0793

3. Creatine amidinohydrolase (rxn01142_c), EC 3.5.3.3
   Creatine + H2O → Urea + Sarcosine  (cytosol)
   Genes: rsq:Rsph17025_2498 or rsp:RSP_1752

4. ATP:L-homoserine O-phosphotransferase (rxn38153_c), EC 2.7.1.39
   L-Homoserine + ATP → ADP + H+ + O-Phospho-L-homoserine  (cytosol)
   Genes: pac:PPA1256

5. O-Phospho-L-homoserine phospho-lyase (adding water) (rxn31088_c), EC 4.2.3.1, 4.2.99.2
   O-Phospho-L-homoserine + H2O → L-Threonine + Phosphate  (cytosol)
   Genes: pak:HMPREF0675_4320

6. L-Threonine:NAD+ oxidoreductase (rxn33043_c), EC 1.1.1.103
   NAD + L-Threonine ⇌ NADH + H+ + L-2-Amino-acetoacetate  (cytosol)
   Genes: pac:PPA0402

7. Acetyl-Coa:Glycine C-Acetyltransferase (rxn35211_c), EC 2.3.1.29
   Acetyl-CoA + Glycine ⇌ L-2-Amino-acetoacetate + CoA  (cytosol)
   Genes: paw:PAZ_c04160

8. Aspartate Kinase (rxn27724_c), EC 2.7.2.4
   ATP + L-Aspartate ⇌ ADP + 4-Phospho-L-aspartate  (cytosol)
   Genes: pac:PPA2148

9. Aspartate-Semialdehyde Dehydrogenase (rxn33374_c), EC 1.2.1.11
   4-Phospho-L-aspartate + NADPH + H+ ⇌ L-Aspartate4-semialdehyde + NADP + Phosphate  (cytosol)
   Genes: pak:HMPREF0675_3360

10. Homoserine Dehydrogenase (rxn27933_c), EC 1.1.1.3
   NAD + L-Homoserine ⇌ NADH + H+ + L-Aspartate4-semialdehyde  (cytosol)
   Genes: pac:PPA1258

11. Homoserine Dehydrogenase (rxn27932_c), EC 1.1.1.3
   NADP + L-Homoserine ⇌ NADPH + H+ + L-Aspartate4-semialdehyde  (cytosol)
   Genes: pac:PPA1258

12. L-O-Phosphoserine phosphohydrolase (rxn30983_c), EC 3.1.3.3
   H2O + phosphoserine → Phosphate + L-Serine  (cytosol)
   Genes: pak:HMPREF0675_5116

13. Tryptophan Synthase (rxn33994_c), EC 4.2.1.20
   L-Serine + Indoleglycerol phosphate ⇌ H2O + L-Tryptophan + Glyceraldehyde3-phosphate  (cytosol)
   Genes: pav:TIA2EST22_05620 or pacc:PAC1_05925

14. 5,10-Methylenetetrahydrofolate:glycine hydroxymethyltransferase (rxn38130_c), EC 2.1.2.1
   L-Serine + Tetrahydrofolate ⇌ H2O + Glycine + 5-10-Methylenetetrahydrofolate  (cytosol)
   Genes: pac:PPA0369

15. Arginine-Glycine Transamidinase (rxn19855_c), EC 2.1.4.1
   Glycine + L-Arginine ⇌ Glycocyamine + Ornithine  (cytosol)
   Genes: pac:PPA0632

16. Glycine-Cleavage Complex (Lipoylprotein), Mitochondrial (rxn30384_c), EC 1.4.4.2
   Glycine + H+ + Lipoylprotein ⇌ S-Aminomethyldihydrolipoylprotein + CO2  (cytosol)
   Genes: pak:HMPREF0675_3810

17. S-Aminomethyldihydrolipoylprotein:(6S)-Tetrahydrofolate Aminomethyltransferase (Ammonia-Forming) (rxn06600_c), EC 2.1.2.10
   Tetrahydrofolate + S-Aminomethyldihydrolipoylprotein ⇌ NH3 + 5-10-Methylenetetrahydrofolate + Dihydrolipolprotein  (cytosol)
   Genes: pav:TIA2EST22_03765 or naj:B1756_10535

18. dihydrolipoylprotein:NAD+ oxidoreductase (rxn30386_c), EC 1.8.1.4
   Dihydrolipolprotein + NAD ⇌ Lipoylprotein + NADH + H+  (cytosol)
   Genes: pax:TIA2EST36_06080 or dru:Desru_3401 or mac:MA_1652

19. L-Serine Hydro-Lyase (Adding Hydrogen Sulfide, L-Cysteine-Forming) (rxn05909_c), EC 4.2.1.22
   L-Serine + H+ + H2S ⇌ H2O + L-Cysteine  (cytosol)
   Genes: muh:HYN43_005410 or arl:AFL94_12370

20. CYSTATHIONINE-BETA-SYNTHASE-RXN (rxn30635_c), EC 4.2.1.22
   L-Serine + Homocysteine ⇌ H2O + (2R)-2-azaniumyl-4-{[(2R)-2-azaniumyl-2-carboxylatoethyl]sulfanyl}butanoate  (cytosol)
   Genes: muh:HYN43_005410 or arl:AFL94_12370

21. CYSTAGLY-RXN (rxn30633_c)
   H2O + (2R)-2-azaniumyl-4-{[(2R)-2-azaniumyl-2-carboxylatoethyl]sulfanyl}butanoate → NH3 + L-Cysteine + 2-Oxobutyrate  (cytosol)

22. L-Serine Ammonia-Lyase (rxn32961_c), EC 4.2.1.13, 4.3.1.17, 4.3.1.19
   L-Serine → NH3 + Pyruvate  (cytosol)
   Genes: pac:PPA0396

23. D-Glycerate Dehydrogenase (rxn27943_c), EC 1.1.1.26, 1.1.1.29, 1.1.1.81
   NAD + Glycerate ⇌ Hydroxypyruvate + NADH + H+  (cytosol)
   Genes: pak:HMPREF0675_5326

24. Aminoacetone:Oxygen Oxidoreductase(Deaminating) (rxn33386_c), EC 1.4.3.21, 1.4.3.4
   Aminoacetone + H2O + O2 → 2-Oxopropanal + NH3 + H2O2  (cytosol)
   Genes: pak:HMPREF0675_3297